Amino Sugar and Nucleotide Sugar Metabolism III (SMP0439842)

Organism: Acinetobacter lwoffii WJ10621
Category: Metabolite Pathway / Metabolic
Propagated by homology from SMP0000914

Description
The synthesis of amino sugars and nucleotide sugars starts with the phosphorylation of N-Acetylmuramic acid (MurNac) through its transport from the periplasmic space to the cytoplasm. Once in the cytoplasm, MurNac and water undergo a reversible reaction catalyzed by N-acetylmuramic acid 6-phosphate etherase, producing a D-lactic acid and N-Acetyl-D-Glucosamine 6-phosphate. This latter compound can also be introduced into the cytoplasm through a phosphorylating PTS permase in the inner membrane that allows for the transport of N-Acetyl-D-glucosamine from the periplasmic space. N-Acetyl-D-Glucosamine 6-phosphate can also be obtained from chitin dependent reactions. Chitin is hydrated through a bifunctional chitinase to produce chitobiose. This in turn gets hydrated by a beta-hexosaminidase to produce N-acetyl-D-glucosamine. The latter undergoes an atp dependent phosphorylation leading to the production of N-Acetyl-D-Glucosamine 6-phosphate. N-Acetyl-D-Glucosamine 6-phosphate is then be deacetylated in order to produce Glucosamine 6-phosphate through a N-acetylglucosamine-6-phosphate deacetylase. This compound can either be isomerized or deaminated into Beta-D-fructofuranose 6-phosphate through a glucosamine-fructose-6-phosphate aminotransferase and a glucosamine-6-phosphate deaminase respectively. Glucosamine 6-phosphate undergoes a reversible reaction to glucosamine 1 phosphate through a phosphoglucosamine mutase. This compound is then acetylated through a bifunctional protein glmU to produce a N-Acetyl glucosamine 1-phosphate. N-Acetyl glucosamine 1-phosphate enters the nucleotide sugar synthesis by reacting with UTP and hydrogen ion through a bifunctional protein glmU releasing pyrophosphate and a Uridine diphosphate-N-acetylglucosamine.This compound can either be isomerized into a UDP-N-acetyl-D-mannosamine or undergo a reaction with phosphoenolpyruvic acid through UDP-N-acetylglucosamine 1-carboxyvinyltransferase releasing a phosphate and a UDP-N-Acetyl-alpha-D-glucosamine-enolpyruvate. UDP-N-acetyl-D-mannosamine undergoes a NAD dependent dehydrogenation through a UDP-N-acetyl-D-mannosamine dehydrogenase, releasing NADH, a hydrogen ion and a UDP-N-Acetyl-alpha-D-mannosaminuronate, This compound is then used in the production of enterobacterial common antigens. UDP-N-Acetyl-alpha-D-glucosamine-enolpyruvate is reduced through a NADPH dependent UDP-N-acetylenolpyruvoylglucosamine reductase, releasing a NADP and a UDP-N-acetyl-alpha-D-muramate. This compound is involved in the D-glutamine and D-glutamate metabolism.